Valine, leucine, and isoleucine metabolism in Salmonella enterica subsp enterica serovar Enteritidis str CDC 2010K 1558
Subsystem of AGORA2 Salmonella enterica subsp enterica serovar Enteritidis str CDC 2010K 1558, a genome-scale metabolic model of Salmonella enterica subsp enterica serovar Enteritidis str CDC 2010K 1558, version 2.01. It holds 31 reactions and 33 genes.

1. acyl-CoA dehydrogenase (Isobutiryl-CoA) (ACOADH2), EC 1.3.8.1
   2 isobutyryl-CoA(4-) + O2 → 2 2-Methylprop-2-enoyl-CoA + 2 H2O  (cytosol)
   Genes: SEEE1558_RS29480

2. 2-Methylpropanoyl-coa[c]:(acceptor) 2,3-oxidoreductase (IBCOAMPO), EC 1.3.8.1, 1.3.8.7, 1.3.99.12
   FAD + isobutyryl-CoA(4-) ⇌ 2-Methylprop-2-enoyl-CoA + FADH2  (cytosol)
   Genes: SEEE1558_RS25280

3. dihydroxy-acid dehydratase (2,3-dihydroxy-3-methylbutanoate) (DHAD1), EC 4.2.1.9
   (R)-2,3-Dihydroxy-3-methylbutanoate → 3-methyl-2-oxobutanoate + H2O  (cytosol)
   Genes: 885380.3.3886.peg or 885380.3.791.peg

4. 3-methyl-2-oxobutanoate synthase (3MOBS), EC 2.3.3.13, 4.1.3.12
   3-Carboxy-3-hydroxy-4-methylpentanoate + CoA + H+ ⇌ 3-methyl-2-oxobutanoate + Acetyl-CoA + H2O  (cytosol)
   Genes: 885380.3.1800.peg

5. Valine Transaminase (VALTA), EC 2.6.1.42, 2.6.1.6
   2-Oxoglutarate + L-valine ⇌ 3-methyl-2-oxobutanoate + L-glutamate  (cytosol)
   Genes: 885380.3.3887_18.peg

6. Valine-pyruvate aminotransferase, reversible (VPAMTr), EC 2.6.1.66
   Pyruvate + L-valine ⇌ 3-methyl-2-oxobutanoate + L-alanine  (cytosol)
   Genes: 885380.3.643.peg

7. Isoleucine Transaminase (ILETA), EC 2.6.1.42
   2-Oxoglutarate + L-isoleucine ⇌ 3-methyl-2-oxopentanoate + L-glutamate  (cytosol)
   Genes: 885380.3.3887_18.peg

8. 2-oxoisovalerate dehydrogenase (acylating; 3-methyl-2-oxopentanoate) (OIVD3), EC 1.2.1.25
   3-methyl-2-oxopentanoate + CoA + NAD+ → 2-methylbutanoyl-CoA(4-) + CO2 + NADH  (cytosol)

9. (S)-2-methylbutanoyl-coa[c]:acceptor 2,3-oxidoreductase (2MECOAOX), EC 1.3.8.1, 1.3.8.7, 1.3.99.12
   2-methylbutanoyl-CoA(4-) + FAD ⇌ 2-methylcrotonoyl-CoA(4-) + FADH2  (cytosol)
   Genes: SEEE1558_RS25280

10. (S)-2-methylbutanoyl-CoA:oxygen 2,3-oxidoreductase (ACOAD20), EC 1.3.8.1
   2 2-methylbutanoyl-CoA(4-) + O2 → 2 2-methylcrotonoyl-CoA(4-) + 2 H2O  (cytosol)
   Genes: SEEE1558_RS29480

11. Leucine Transaminase (LEUTA), EC 2.6.1.42, 2.6.1.6, 2.6.1.67
   2-Oxoglutarate + L-leucine ⇌ 4-methyl-2-oxopentanoate + L-glutamate  (cytosol)
   Genes: 885380.3.3887_18.peg

12. 2-oxoisovalerate dehydrogenase (acylating; 4-methyl-2-oxopentaoate) (OIVD1r), EC 1.2.1.25
   4-methyl-2-oxopentanoate + CoA + NAD+ ⇌ CO2 + Isovaleryl-CoA + NADH  (cytosol)

13. 3 hydroxyisobutyrate dehydrogenase (HIBD), EC 1.1.1.31
   3-hydroxy-2-methylpropanoate + NAD+ → 2-methyl-3-oxopropanoate + H+ + NADH  (cytosol)
   Genes: SEEE1558_RS41890 or SEEE1558_RS39150

14. (2R,3S)-3-methylmalate:NAD+ oxidoreductase (IPMD2)
   D-erythro-3-Methylmalate + NAD+ → 2-Oxobutanoate + CO2 + NADH  (cytosol)
   Genes: 885380.3.1801.peg

15. (S)-2-Aceto-2-hydroxybutanoate pyruvate-lyase (carboxylating) (ACHBPL), EC 2.2.1.6
   2-Oxobutanoate + Hydroxy ethyl Thiamin diphosphate ⇌ (S)-2-Aceto-2-hydroxybutanoate + Thiamine diphosphate  (cytosol)
   Genes: 885380.3.1797_7.peg or 885380.3.1798_6.peg or 885380.3.3412_6.peg or 885380.3.3413_7.peg or 885380.3.3888_7.peg or 885380.3.3889_6.peg

16. (S)-2-Aceto-2-hydroxybutanoate isomerase (2AHBUTI), EC 1.1.1.86, 5.4.99.3
   (S)-2-Aceto-2-hydroxybutanoate ⇌ (R)-3-Hydroxy-3-methyl-2-oxopentanoate  (cytosol)
   Genes: SEEE1558_RS42235

17. (R)-2,3-Dihydroxy-3-methylpentanoate:NADP+ oxidoreductase (23DHMPO), EC 1.1.1.86
   (R)-2,3-Dihydroxy-3-methylpentanoate + NADP+ ⇌ (R)-3-Hydroxy-3-methyl-2-oxopentanoate + H+ + NADPH  (cytosol)
   Genes: SEEE1558_RS42235

18. ketol-acid reductoisomerase (2-Acetolactate) (KARA2), EC 1.1.1.86
   (S)-2-Aceto-2-hydroxybutanoate + H+ + NADPH ⇌ (R)-2,3-Dihydroxy-3-methylpentanoate + NADP+  (cytosol)
   Genes: 885380.3.3881.peg

19. Dihydroxy-acid dehydratase (2,3-dihydroxy-3-methylpentanoate) (DHAD2), EC 4.2.1.9
   (R)-2,3-Dihydroxy-3-methylpentanoate → 3-methyl-2-oxopentanoate + H2O  (cytosol)
   Genes: 885380.3.3886.peg or 885380.3.791.peg

20. pyruvatethiamin diphosphate acetaldehydetransferase (ACLS_a), EC 2.2.1.6
   H+ + Pyruvate + Thiamine diphosphate → CO2 + Hydroxy ethyl Thiamin diphosphate  (cytosol)
   Genes: SEEE1558_RS39260 or ((SEEE1558_RS40035 or SEEE1558_RS42275 or SEEE1558_RS32465) and (SEEE1558_RS40040 or SEEE1558_RS32460 or SEEE1558_RS42270)) or SEEE1558_RS32275

21. 2-Acetolactate pyruvate-lyase (carboxylating) (ACLS_b), EC 2.2.1.6
   (S)-2-Acetolactate + Thiamine diphosphate ⇌ Hydroxy ethyl Thiamin diphosphate + Pyruvate  (cytosol)
   Genes: 885380.3.1797_7.peg or 885380.3.1798_6.peg or 885380.3.3412_6.peg or 885380.3.3413_7.peg or 885380.3.3888_7.peg or 885380.3.3889_6.peg

22. Lipoamide synthase (LPAMS), EC 1.2.4.1
   S-Acetyldihydrolipoamide + Thiamine diphosphate → Hydroxy ethyl Thiamin diphosphate + lipoamide  (cytosol)
   Genes: SEEE1558_RS32275

23. 3-isopropylmalate dehydrogenase (EC 1.1.1.85) (IPMDr)
   3-Carboxy-2-hydroxy-4-methylpentanoate + NAD+ ⇌ 3-Carboxy-4-methyl-2-oxopentanoate + H+ + NADH  (cytosol)
   Genes: 885380.3.1801.peg

24. 2-Oxo-4-methyl-3-carboxypentanoate decarboxylation (OMCDC), EC 1.1.1.85
   3-Carboxy-4-methyl-2-oxopentanoate + H+ → 4-methyl-2-oxopentanoate + CO2  (cytosol)

25. 3-isopropylmalate dehydratase (IPPMIa), EC 4.2.1.33
   3-Carboxy-2-hydroxy-4-methylpentanoate ⇌ 2-Isopropylmaleate + H2O  (cytosol)
   Genes: 885380.3.1186_15.peg or 885380.3.1187_16.peg or 885380.3.1802_15.peg or 885380.3.1803_16.peg

26. 2-isopropylmalate hydratase (IPPMIb), EC 4.2.1.33
   2-Isopropylmaleate + H2O ⇌ 3-Carboxy-3-hydroxy-4-methylpentanoate  (cytosol)
   Genes: 885380.3.1186_15.peg or 885380.3.1187_16.peg or 885380.3.1802_15.peg or 885380.3.1803_16.peg

27. ketol-acid reductoisomerase (2,3-dihydroxy-3-methylbutanoate) (KARA1), EC 1.1.1.86
   (R)-2,3-Dihydroxy-3-methylbutanoate + NADP+ ⇌ (S)-2-Acetolactate + H+ + NADPH  (cytosol)
   Genes: 885380.3.3881.peg

28. (S)-2-Acetolactate isomerase (ALACI), EC 5.4.99.3, 1.1.1.86
   (S)-2-Acetolactate ⇌ 2-Oxo-3-hydroxyisovalerate  (cytosol)
   Genes: 885380.3.3881.peg

29. ketol-acid reductoisomerase (2,3-dihydroxy-3-methylbutanoate) (KARA3), EC 1.1.1.86
   (R)-2,3-Dihydroxy-3-methylbutanoate + NADP+ ⇌ 2-Oxo-3-hydroxyisovalerate + H+ + NADPH  (cytosol)
   Genes: 885380.3.3881.peg

30. 2-Methylacetyl-CoA thiolase (MACCOAT), EC 2.3.1.16
   2-methylacetoacetyl-CoA(4-) + CoA → Acetyl-CoA + Propanoyl-CoA  (cytosol)
   Genes: SEEE1558_RS39155 or SEEE1558_RS41895

31. methylmalonate-semialdehyde dehydrogenase (propanol) (MMSAD2), EC 1.2.1.27
   CoA + NAD+ + Propanal → H+ + NADH + Propanoyl-CoA  (cytosol)
   Genes: SEEE1558_RS28395

Genes: SEEE1558_RS42235, SEEE1558_RS25280, 885380.3.1800.peg, 885380.3.1797_7.peg, 885380.3.1798_6.peg, 885380.3.3412_6.peg, 885380.3.3413_7.peg, 885380.3.3888_7.peg, 885380.3.3889_6.peg, SEEE1558_RS39260, SEEE1558_RS40035, SEEE1558_RS42275, SEEE1558_RS32465, SEEE1558_RS40040, SEEE1558_RS32460, SEEE1558_RS42270, SEEE1558_RS32275, SEEE1558_RS29480, 885380.3.3881.peg, 885380.3.3886.peg, 885380.3.791.peg, SEEE1558_RS41890, SEEE1558_RS39150, 885380.3.3887_18.peg, 885380.3.1801.peg, 885380.3.1186_15.peg, 885380.3.1187_16.peg, 885380.3.1802_15.peg, 885380.3.1803_16.peg, SEEE1558_RS39155, SEEE1558_RS41895, SEEE1558_RS28395, 885380.3.643.peg